Glutathione metabolism in Lactiplantibacillus plantarum
Subsystem of Lactobacillus plantarum strain FlyG7.1.6 (Tjmoutinho/Lactobacillus), a genome-scale metabolic model of Lactiplantibacillus plantarum. It holds 5 reactions and 5 genes.
The model file names no subsystems; reactions are grouped by the subsystem or pathway that their identifiers have in BiGG, VMH, KEGG or MetaCyc, so a group may be only a fragment of its pathway.

- H2O + Cys-Gly <-> Glycine + L-Cysteine in the cytosol. L-cysteinylglycine dipeptidase (EC 3.4.11.1, 3.4.11.2, 3.4.11.23), encoded by 1590_._618_._peg_._1559 or 1590_._618_._peg_._99.
- ATP + Glycine + gamma-Glutamylcysteine -> ADP + Phosphate + GSH + H+ in the cytosol. gamma-L-Glutamyl-L-cysteine:glycine ligase (ADP-forming) (EC 6.3.2.3), encoded by 1590_._618_._peg_._1423.
- H2O2 + 2 GSH -> 2 H2O + Oxidized glutathione in the cytosol. Glutathione:hydrogen-peroxide oxidoreductase (EC 1.11.1.9), encoded by 1590_._618_._peg_._1584 or 1590_._618_._peg_._1584.
- 2 GSH + H2S2O3 <-> H+ + Sulfite + Oxidized glutathione + H2S in the cytosol. Thiosulfate:thiol sulfurtransferase (EC 2.8.1.3), encoded by 1590_._618_._peg_._1721.
- ATP + L-Glutamate + L-Cysteine -> ADP + Phosphate + H+ + gamma-Glutamylcysteine in the cytosol. L-Glutamate:L-cysteine gamma-ligase (ADP-forming) (EC 6.3.2.2), encoded by 1590_._618_._peg_._1423.